Pathway: Porphyrin metabolism - Roseateles sp. L2-2
KEGG pathway rog00860
Organism: Roseateles sp. L2-2 (Prokaryotes > Bacteria > Betaproteobacteria > Roseateles)
The steps and any description are KEGG's general ones. This genome's genes are matched to them by orthology.
Only part of this genome's gene assignments is listed here.
Class: Metabolism > Metabolism of cofactors and vitamins

## Cobalamin biosynthesis, cobyrinate a,c-diamide => cobalamin (module M00122, complete in this genome)
1. Cob(II)yrinate a,c diamide => Adenosyl cobyrinate a,c diamide. 2 ATP + 2 Cob(II)yrinate a,c diamide + [Reduced NADPH---hemoprotein reductase] <=> 2 Triphosphate + 2 Adenosyl cobyrinate a,c diamide + [Oxidized NADPH---hemoprotein reductase] (R12184, EC 2.5.1.17). Catalysed by cob(I)alamin adenosyltransferase: cobO (ACQZ13_06840).
2. Adenosyl cobyrinate a,c diamide => Adenosyl cobyrinate hexaamide. Reaction R05225.
3. Adenosyl cobyrinate hexaamide => Adenosyl cobinamide. Reaction R07302.
4. Adenosyl cobinamide => Adenosyl cobinamide phosphate. Adenosyl cobinamide + ATP <=> Adenosyl cobinamide phosphate + ADP (R05221, EC 2.7.1.156). Catalysed by adenosylcobinamide kinase / adenosylcobinamide-phosphate guanylyltransferase: cobU (ACQZ13_06885). Alternatively: Adenosyl cobinamide + GTP <=> Adenosyl cobinamide phosphate + GDP (R06558, EC 2.7.1.156). Catalysed by adenosylcobinamide kinase / adenosylcobinamide-phosphate guanylyltransferase: cobU.
5. Adenosyl cobinamide phosphate => Adenosine-GDP-cobinamide. Adenosyl cobinamide phosphate + GTP <=> Adenosine-GDP-cobinamide + Diphosphate (R05222, EC 2.7.7.62). Catalysed by adenosylcobinamide kinase / adenosylcobinamide-phosphate guanylyltransferase: cobU.
6. New starting compound: Dimethylbenzimidazole => N1-(5-Phospho-alpha-D-ribosyl)-5,6-dimethylbenzimidazole. Reaction R04148.
7. N1-(5-Phospho-alpha-D-ribosyl)-5,6-dimethylbenzimidazole => alpha-Ribazole. Reaction R04594.
8. Adenosine-GDP-cobinamide + alpha-Ribazole => Cobamide coenzyme. Cobamide coenzyme + GMP <=> Adenosine-GDP-cobinamide + alpha-Ribazole (R05223, EC 2.7.8.26). Catalysed by adenosylcobinamide-GDP ribazoletransferase: ACQZ13_06725.

## Heme biosynthesis, plants and bacteria, glutamate => heme (module M00121, partly present)
1. L-Glutamate => L-Glutamyl-tRNA(Glu). tRNA(Glu) + L-Glutamate + ATP <=> L-Glutamyl-tRNA(Glu) + Diphosphate + AMP (R05578, EC 6.1.1.17). Catalysed by glutamyl-tRNA synthetase: gltX (ACQZ13_17325).
2. L-Glutamyl-tRNA(Glu) => (S)-4-Amino-5-oxopentanoate. L-Glutamyl-tRNA(Glu) + NADPH + H+ <=> (S)-4-Amino-5-oxopentanoate + tRNA(Glu) + NADP+ (R04109, EC 1.2.1.70). Catalysed by glutamyl-tRNA reductase: hemA (ACQZ13_25660).
3. (S)-4-Amino-5-oxopentanoate => 5-Aminolevulinate. Reaction R02272.
4. 5-Aminolevulinate => Porphobilinogen. 2 5-Aminolevulinate <=> Porphobilinogen + 2 H2O (R00036, EC 4.2.1.24). Catalysed by porphobilinogen synthase: hemB (ACQZ13_26795).
5. Porphobilinogen => Hydroxymethylbilane. 4 Porphobilinogen + H2O <=> Hydroxymethylbilane + 4 Ammonia (R00084, EC 2.5.1.61). Catalysed by hydroxymethylbilane synthase: hemC (ACQZ13_20925).
6. Hydroxymethylbilane => Uroporphyrinogen III. Reaction R03165.
7. Uroporphyrinogen III => Coproporphyrinogen III. Uroporphyrinogen III <=> Coproporphyrinogen III + 4 CO2 (R03197, EC 4.1.1.37). Catalysed by uroporphyrinogen decarboxylase: hemE (ACQZ13_02690).
8. Coproporphyrinogen III => Protoporphyrinogen IX. Coproporphyrinogen III + Oxygen <=> Protoporphyrinogen IX + 2 CO2 + 2 H2O (R03220, EC 1.3.3.3). Catalysed by coproporphyrinogen III oxidase: hemF (ACQZ13_22230). Alternatively: Coproporphyrinogen III + 2 S-Adenosyl-L-methionine <=> Protoporphyrinogen IX + 2 CO2 + 2 L-Methionine + 2 5'-Deoxyadenosine (R06895, EC 1.3.98.3). Catalysed by oxygen-independent coproporphyrinogen III oxidase: hemN (ACQZ13_21515).
9. Protoporphyrinogen IX => Protoporphyrin. Reaction R03222 or R09489 or R12605.
10. Protoporphyrin => Heme. Protoporphyrin + Fe2+ <=> Heme + 2 H+ (R00310, EC 4.98.1.1). Catalysed by protoporphyrin/coproporphyrin ferrochelatase: hemH (ACQZ13_10175).

## Further reactions
Uroporphyrinogen III => Precorrin 2. 2 S-Adenosyl-L-methionine + Uroporphyrinogen III <=> 2 S-Adenosyl-L-homocysteine + Precorrin 2 (R03194, EC 2.1.1.107). Catalysed by uroporphyrin-III C-methyltransferase: cobA (ACQZ13_08270), cobA (ACQZ13_26635).
Coproporphyrin III => Fe-coproporphyrin III. Fe-coproporphyrin III + 2 H+ <=> Coproporphyrin III + Fe2+ (R11329, EC 4.99.1.9). Catalysed by protoporphyrin/coproporphyrin ferrochelatase: hemH.
Cob(I)yrinate a,c diamide => Adenosyl cobyrinate a,c diamide. Cob(I)yrinate a,c diamide + ATP <=> Adenosyl cobyrinate a,c diamide + Triphosphate (R05220, EC 2.5.1.17). Catalysed by cob(I)alamin adenosyltransferase: cobO.
Uroporphyrinogen I => Coproporphyrinogen I. Uroporphyrinogen I <=> Coproporphyrinogen I + 4 CO2 (R04972, EC 4.1.1.37). Catalysed by uroporphyrinogen decarboxylase: hemE.
Heme => Heme O. Heme + H2O + trans,trans-Farnesyl diphosphate <=> Heme O + Diphosphate (R07411, EC 2.5.1.141). Catalysed by heme o synthase: cyoE (ACQZ13_25200).
Cob(I)alamin => Cobamide coenzyme. ATP + Cob(I)alamin <=> Triphosphate + Cobamide coenzyme (R01492, EC 2.5.1.17). Catalysed by cob(I)alamin adenosyltransferase: cobO.
Cobinamide => Adenosyl cobinamide. ATP + Cobinamide <=> Triphosphate + Adenosyl cobinamide (R07268, EC 2.5.1.17). Catalysed by cob(I)alamin adenosyltransferase: cobO.

## Modules complete in this genome
Cobalamin biosynthesis, cobyrinate a,c-diamide => cobalamin (M00122)
